Enterobacter-Hormaechei (paromita98/RECONSTRUCTION-OF-GENOME-SCALE-METABOLIC-MODEL): L-isoleucine biosynthesis IV
Organism: Enterobacter hormaechei
19 reactions and 10 genes.

- ATP + CoA + Propionate => PPi + H+ + AMP + Propionyl-CoA in the cytosol. Propanoate:CoA ligase (AMP-forming) (EC 6.2.1.17), encoded by NZ_CP035385_1_349551_347596.
- 2-Oxoglutarate + L-Leucine <=> L-Glutamate + 4MOP in the cytosol. L-Leucine:2-oxoglutarate aminotransferase (EC 2.6.1.42), no gene assigned.
- 2-Oxoglutarate + L-Valine <=> L-Glutamate + 3-Methyl-2-oxobutanoate in the cytosol. L-Valine:2-oxoglutarate aminotransferase (EC 2.6.1.42), no gene assigned.
- 2-Oxoglutarate + L-Isoleucine <=> L-Glutamate + 3MOP in the cytosol. L-Isoleucine:2-oxoglutarate aminotransferase (EC 2.6.1.42), no gene assigned.
- 2,3-Dihydroxy-isovalerate => H2O + 3-Methyl-2-oxobutanoate in the cytosol. 2,3-Dihydroxy-3-methylbutanoate hydro-lyase (EC 4.2.1.9), encoded by NZ_CP035385_1_2838467_2836659 or NZ_CP035385_1_4673276_4671429 or NZ_CP035385_1_524389_526314.
- ATP + Propionate => PPi + Propionyladenylate in the cytosol. ATP:propanoate adenylyltransferase (EC 6.2.1.17), encoded by NZ_CP035385_1_349551_347596.
- CoA + Propionyladenylate => H+ + AMP + Propionyl-CoA in the cytosol. Propionyladenylate:CoA propionyltransferase (EC 6.2.1.17), encoded by NZ_CP035385_1_349551_347596.
- CoA + 2-Oxobutyrate + 2 Oxidizedferredoxin => H+ + CO2 + Propionyl-CoA + 2 Reducedferredoxin in the cytosol. 2-oxobutanoate:ferredoxin 2-oxidoreductase (CoA-propionylating) (EC 1.2.7.1, 1.2.7.2), no gene assigned.
- (2R)-2,3-dihydroxy-3-methylbutanoate => H2O + 3-Methyl-2-oxobutanoate in the cytosol. (R)-2,3-Dihydroxy-3-methylbutanoate hydro-lyase (EC 4.2.1.9), encoded by NZ_CP035385_1_2838467_2836659 or NZ_CP035385_1_4673276_4671429 or NZ_CP035385_1_524389_526314.
- H+ + 2 Pyruvate => CO2 + ALCTT in the cytosol. pyruvate:pyruvate acetaldehydetransferase (decarboxylating) (EC 2.2.1.6, 4.1.3.18), encoded by (NZ_CP035385_1_1179922_1181541 or NZ_CP035385_1_31207_32892 or NZ_CP035385_1_4676191_4674560 or NZ_CP035385_1_711461_713182) and NZ_CP035385_1_713187_713675.
- ALCTT + TPP <=> Pyruvate + 2-Hydroxyethyl-ThPP in the cytosol. 2-Acetolactate pyruvate-lyase (carboxylating) (EC 2.2.1.6, 4.1.3.18), encoded by (NZ_CP035385_1_1179922_1181541 or NZ_CP035385_1_31207_32892 or NZ_CP035385_1_4676191_4674560 or NZ_CP035385_1_711461_713182) and NZ_CP035385_1_713187_713675.
- H+ + Pyruvate + TPP => CO2 + 2-Hydroxyethyl-ThPP in the cytosol. pyruvate:thiamin diphosphate acetaldehydetransferase (decarboxylating) (EC 1.2.4.1), encoded by ((NZ_CP035385_1_1179922_1181541 or NZ_CP035385_1_31207_32892 or NZ_CP035385_1_4676191_4674560 or NZ_CP035385_1_711461_713182) and NZ_CP035385_1_713187_713675) or NZ_CP035385_1_3354015_3352360.
- 2-Hydroxyethyl-ThPP + 2-Oxobutyrate <=> TPP + 2-Aceto-2-hydroxybutanoate in the cytosol. (S)-2-Aceto-2-hydroxybutanoate pyruvate-lyase (carboxylating) (EC 2.2.1.6, 4.1.3.18), encoded by (NZ_CP035385_1_1179922_1181541 or NZ_CP035385_1_31207_32892 or NZ_CP035385_1_4676191_4674560 or NZ_CP035385_1_711461_713182) and NZ_CP035385_1_713187_713675.
- TPP + (2S)-2-hydroxy-2-methyl-3-oxobutanoate <=> Pyruvate + 2-Hydroxyethyl-ThPP in the cytosol. (S)-2-Acetolactate pyruvate-lyase (carboxylating) (EC 2.2.1.6, 4.1.3.18), encoded by (NZ_CP035385_1_1179922_1181541 or NZ_CP035385_1_31207_32892 or NZ_CP035385_1_4676191_4674560 or NZ_CP035385_1_711461_713182) and NZ_CP035385_1_713187_713675.
- H+ + Pyruvate + 2-Oxobutyrate => CO2 + 2-Aceto-2-hydroxybutanoate in the cytosol. pyruvate:2-oxobutanoate acetaldehydetransferase (decarboxylating) (EC 2.2.1.6, 4.1.3.18), encoded by (NZ_CP035385_1_1179922_1181541 or NZ_CP035385_1_31207_32892 or NZ_CP035385_1_4676191_4674560 or NZ_CP035385_1_711461_713182) and NZ_CP035385_1_713187_713675.
- H+ + NADPH + 2-Aceto-2-hydroxybutanoate <=> NADP + 2,3-Dihydroxy-3-methylvalerate in the cytosol. ketol-acid reductoisomerase (2-Acetolactate) (EC 1.1.1.86, 1.1.1.89), no gene assigned.
- 2,3-Dihydroxy-3-methylvalerate => H2O + 3MOP in the cytosol. (R)-2,3-Dihydroxy-3-methylpentanoate hydro-lyase (EC 4.2.1.9), encoded by NZ_CP035385_1_2838467_2836659 or NZ_CP035385_1_4673276_4671429 or NZ_CP035385_1_524389_526314.
- 2,3-Dihydroxy-3-methylvalerate => H2O + (R)-2-Oxo-3-methylpentanoate in the cytosol. dihydroxy-acid dehydratase (2,3-dihydroxy-3-methylpentanoate) (EC 4.2.1.9), encoded by NZ_CP035385_1_2838467_2836659 or NZ_CP035385_1_4673276_4671429 or NZ_CP035385_1_524389_526314.
- H+ + 2 Pyruvate => CO2 + (2S)-2-hydroxy-2-methyl-3-oxobutanoate in the cytosol. pyruvate:pyruvate acetaldehydetransferase (decarboxylating) (EC 2.2.1.6, 4.1.3.18), encoded by (NZ_CP035385_1_1179922_1181541 or NZ_CP035385_1_31207_32892 or NZ_CP035385_1_4676191_4674560 or NZ_CP035385_1_711461_713182) and NZ_CP035385_1_713187_713675.